Path2Models BMID000000140767: Benzoxazinoid biosynthesis
Organism: Methylobacterium radiotolerans (strain ATCC 27329 / DSM 1819 / JCM 2831)
1 reaction and 3 genes.
The model assigns no subsystems; reactions are grouped by the KEGG pathway of their KEGG reaction, so a group may be only a fragment of its pathway. Arrows are two-way because the pipeline did not curate directions.

1. (1S,2R)-1-C-(indol-3-yl)glycerol 3-phosphate D-glyceraldehyde-3-phosphate-lyase (MNXR5141_i), EC 4.1.2.8, 4.2.1.20
   indole + D-glyceraldehyde 3-phosphate <=> (1S,2R)-1-C-(indol-3-yl)glycerol 3-phosphate(2-)  (intracellular)
   Genes: trpA or MetaCyc_GJB5_1891_MONOMER or MetaCyc_GJB5_3420_MONOMER

Genes: trpA, MetaCyc_GJB5_1891_MONOMER, MetaCyc_GJB5_3420_MONOMER